Cardiolipin Biosynthesis CL(16:0/16:1(9Z)/22:5(4Z,7Z,10Z,13Z,16Z)/20:5(5Z,8Z,11Z,14Z,17Z)) (SMP0664275)

Organism: Rattus norvegicus
Category: Metabolite Pathway / Metabolic

Summary:
Cardiolipin (CL) is an important component of the inner mitochondrial membrane where it constitutes about 20% of the total lipid composition. It is essential for the optimal function of numerous enzymes that are involved in mitochondrial energy metabolism (Wikipedia). Cardiolipin biosynthesis occurs mainly in the mitochondria, but there also exists an alternative synthesis route for CDP-diacylglycerol that takes place in the endoplasmic reticulum. This second route may supplement this pathway. All membrane-localized enzymes are coloured dark green in the image. First, dihydroxyacetone phosphate (or glycerone phosphate) from glycolysis is used by the cytosolic enzyme glycerol-3-phosphate dehydrogenase [NAD(+)] to synthesize sn-glycerol 3-phosphate. Second, the mitochondrial outer membrane enzyme glycerol-3-phosphate acyltransferase esterifies an acyl-group to the sn-1 position of sn-glycerol 3-phosphate to form 1-acyl-sn-glycerol 3-phosphate (lysophosphatidic acid or LPA). Third, the enzyme 1-acyl-sn-glycerol-3-phosphate acyltransferase converts LPA into phosphatidic acid (PA or 1,2-diacyl-sn-glycerol 3-phosphate) by esterifying an acyl-group to the sn-2 position of the glycerol backbone. PA is then transferred to the inner mitochondrial membrane to continue cardiolipin synthesis. Fourth, magnesium-dependent phosphatidate cytidylyltransferase catalyzes the conversion of PA into CDP-diacylglycerol. Fifth, CDP-diacylglycerol--glycerol-3-phosphate 3-phosphatidyltransferase synthesizes phosphatidylglycerophosphate (PGP). Sixth, phosphatidylglycerophosphatase and protein-tyrosine phosphatase dephosphorylates PGP to form phosphatidylglycerol (PG). Last, cardiolipin synthase catalyzes the synthesis of cardiolipin by transferring a phosphatidyl group from a second CDP-diacylglycerol to PG. It requires a divalent metal cation cofactor.

References:
PMID 15057822, PMID 22673903, PMID 15489334, PMID 15632090